NAD de novo biosynthesis I (from aspartate) in an organism or community that the file does not name
Subsystem of C_symbiosum (DriesClose/Validation-PaRMMoSaHN), a genome-scale metabolic model of an organism or community that the file does not name. It holds 9 reactions and 5 genes.

- ATP + Nicotinamide ribonucleotide <-> PPi + NAD in the cytosol. ATP:nicotinamide-nucleotide adenylyltransferase (EC 2.7.7.18), encoded by NOEMGP_02545.
- H2O + O2 + L-Aspartate -> H2O2 + NH3 + Oxaloacetate in the cytosol. L-Aspartic acid:oxygen oxidoreductase (deaminating) (EC 1.4.3.16), encoded by NOEMGP_18235.
- O2 + L-Aspartate -> H+ + H2O2 + Iminoaspartate in the cytosol. L-aspartate:oxygen oxidoreductase (EC 1.4.3.16), encoded by NOEMGP_18235.
- Iminoaspartate + Glycerone-phosphate -> 2 H2O + Phosphate + Quinolinate in the cytosol. glycerone phosphate:iminosuccinate alkyltransferase (cyclizing) (EC 2.5.1.72), encoded by NOEMGP_18230.
- H+ + PRPP + Quinolinate -> PPi + CO2 + Nicotinate ribonucleotide in the cytosol. Nicotinate-nucleotide:pyrophosphate phosphoribosyltransferase (carboxylating) (EC 2.4.2.19), encoded by NOEMGP_18240.
- ATP + Nicotinate ribonucleotide <-> PPi + Deamido-NAD in the cytosol. ATP:nicotinamide-nucleotide adenylyltransferase (EC 2.7.7.18), encoded by NOEMGP_02545.
- NH3 + ATP + Deamido-NAD -> PPi + 2 H+ + NAD + AMP in the cytosol. deamido-NAD+:ammonia ligase (AMP-forming) (EC 6.3.5.1), encoded by NOEMGP_07355.
- H2O + ATP + L-Glutamine + Deamido-NAD -> PPi + 2 H+ + NAD + L-Glutamate + AMP in the cytosol. Deamido-NAD+:L-glutamine amido-ligase (AMP-forming) (EC 6.3.5.1), encoded by NOEMGP_07355.
- L-Aspartate + Fumarate -> H+ + Succinate + Iminoaspartate in the cytosol. L-aspartate : fumarate oxidoreductase (deaminating) (EC 1.4.3.16), encoded by NOEMGP_18235.